One subsystem of AGORA2 Escherichia coli KTE141, a genome-scale metabolic model of Escherichia coli KTE141, version 2.01: 20 reactions and 13 genes.

- adenosyl-cobyric acid + 1-Aminopropan-2-ol + ATP → Adenosyl cobinamide + ADP + H+ + phosphate in the cytosol. adenosylcobinamide-phosphate synthase (EC 6.3.1.10), encoded by 1182721.3.1611.peg.
- Adenosyl cobinamide + ATP → Adenosyl cobinamide phosphate + ADP + H+ in the cytosol. Adenosyl cobinamide kinase (EC 2.7.1.156), encoded by A1YS_RS10585 or (WP_000951859.1 or A1YS_RS20500).
- Adenosyl cobinamide phosphate + GTP + H+ → Adenosine-GDP-cobinamide + Diphosphate in the cytosol. Adenosyl cobinamide phosphate guanyltransferase (EC 2.7.1.156), encoded by 1182721.3.2604_35.peg.
- Adenosine-GDP-cobinamide + N1-(alpha-D-ribosyl)-5,6-dimethylbenzimidazole → Adenosylcobalamin + GMP + H+ in the cytosol. Adenosylcobalamin 5-phosphate synthase (EC 3.1.3.73), encoded by 1182721.3.2603_37.peg.
- ATP + Cob(I)alamin + H+ ⇌ Adenosylcobalamin + triphosphate(5-) in the cytosol. cob(I)alamin adenosyltransferase (EC 2.5.1.17), no gene assigned.
- ATP + Cobinamide + H+ ⇌ Adenosyl cobinamide + triphosphate(5-) in the cytosol. Cobinamide adenyltransferase (EC 2.5.1.17), encoded by A1YS_RS14245.
- Adenosyl cobinamide + GTP → Adenosyl cobinamide phosphate + GDP + H+ in the cytosol. Adenosyl cobinamide kinase (GTP) (EC 2.7.1.156), encoded by A1YS_RS10585 or (WP_000951859.1 or A1YS_RS20500).
- adenosyl-cobyric acid + D-1-Aminopropan-2-ol O-phosphate + ATP → Adenosyl cobinamide phosphate + ADP + H+ + phosphate in the cytosol. adenosylcobinamide-phosphate synthase (EC 6.3.1.10), encoded by 1182721.3.1611.peg.
- S-Adenosyl-L-methionine + cobalt-precorrin 4 → S-Adenosyl-L-homocysteine + cobalt-precorrin 5 + H+ in the cytosol. precorrin-4 C11-methyltransferase (EC 2.1.1.133), no gene assigned.
- S-Adenosyl-L-methionine + Precorrin 1 ⇌ S-Adenosyl-L-homocysteine + dihydrosirohydrochlorin in the cytosol. S adenosyl L methionine precorrin 1 C methyltransferase, encoded by A1YS_RS04025.
- S-Adenosyl-L-methionine + Uroporphyrinogen III ⇌ S-Adenosyl-L-homocysteine + H+ + Precorrin 1 in the cytosol. S adenosyl L methionine uroporphyrinogen III C methyltransferase, encoded by A1YS_RS04025.
- dihydrosirohydrochlorin + NAD+ → H+ + NADH + sirohydrochlorin in the cytosol. sirohydrochlorin dehydrogenase (NAD) (EC 1.3.1.76, 2.1.1.107), encoded by 1182721.3.3976_1_2.peg or 1182721.3.3976_1_2.peg.
- Fe2+ + sirohydrochlorin → 3 H+ + Siroheme in the cytosol. sirohydrochlorin ferrochelatase (EC 2.1.1.107, 1.3.1.76, 4.99.1.4), encoded by A1YS_RS04025.
- S-Adenosyl-L-methionine + cobalt-precorrin 5 + H2O → Acetaldehyde + S-Adenosyl-L-homocysteine + cobalt-precorrin 6 + H+ in the cytosol. precorrin-5 C1-methyltransferase (EC 2.1.1.-), no gene assigned.
- 2 S-Adenosyl-L-methionine + Coproporphyrinogen III → 2 CO2 + 2 5-Deoxyadenosine + 2 L-methionine + Protoporphyrinogen IX in the cytosol. Oxygen Independent coproporphyrinogen-III oxidase (EC 1.3.99.22), encoded by A1YS_RS01395.
- 3 Fumarate + Protoporphyrinogen IX → Protoporphyrin + 3 Succinate in the cytosol. protoporphyrinogen oxidase (anaerobic) (EC 1.3.3.4), encoded by A1YS_RS01475.
- 2 Cob(II)yrinate a,c diamide + NADH → 2 Cob(I)yrinate a,c diamide + H+ + NAD+ in the cytosol. cob(II)yrinic acid a,c-diamide reductase (EC 1.16.8.1), no gene assigned.
- ATP + Cob(I)yrinate a,c diamide + H+ → Adenosyl cobyrinate diamide + triphosphate(5-) in the cytosol. cob(I)yrinic acid a,c-diamide adenosyltransferase (EC 2.5.1.17), encoded by 1182721.3.1825_31.peg.
- ATP + L-threonine → ADP + H+ + L-Threonine O-3-phosphate in the cytosol. L threonine kinase (EC 2.7.1.177), no gene assigned.
- N1-(5-Phospho-alpha-D-ribosyl)-5,6-dimethylbenzimidazole + H2O → phosphate + N1-(alpha-D-ribosyl)-5,6-dimethylbenzimidazole in the cytosol. alpha-ribazole 5-phosphate phosphatase (EC 3.1.3.-), encoded by A1YS_RS17805.

Genes: 1182721.3.2604_35.peg, 1182721.3.1611.peg, A1YS_RS10585, WP_000951859.1, A1YS_RS20500, 1182721.3.2603_37.peg, A1YS_RS14245, A1YS_RS01395, 1182721.3.1825_31.peg, A1YS_RS04025, A1YS_RS01475, A1YS_RS17805, 1182721.3.3976_1_2.peg

Subsystem: Vitamin B12 metabolism